34062.31 (emmamglass/PATHGENN): Glucosinolate biosynthesis
Organism: Faucicola osloensis
6 reactions and 1 gene.
The model file names no subsystems; reactions are grouped by the subsystem or pathway that their identifiers have in BiGG, VMH, KEGG or MetaCyc, so a group may be only a fragment of its pathway.
Identifiers like mos:AXE82_02970 are KEGG genes, often of other species, which seem to stand in for this genome's matching genes.

1. 2-(2'-methylthio)ethylmalate hydroxymutase, EC 5.4.4.-
   2-(2'-Methylthio)ethylmalate ⇌ 3-(2'-Methylthio)ethylmalate  (cytosol)
   Genes: mos:AXE82_02970

2. 2-(3'-methylthio)heptylmalate hydroxymutase, EC 5.4.4.-
   2-(7'-Methylthio)heptylmalate ⇌ 3-(7'-Methylthio)heptylmalate  (cytosol)
   Genes: mos:AXE82_02970

3. 2-(3'-methylthio)butylmalate hydroxymutase, EC 5.4.4.-
   2-(4'-Methylthio)butylmalate ⇌ 3-(4'-Methylthio)butylmalate  (cytosol)
   Genes: mos:AXE82_02970

4. 2-(3'-methylthio)pentylmalate hydroxymutase, EC 5.4.4.-
   2-(5'-Methylthio)pentylmalate ⇌ 3-(5'-Methylthio)pentylmalate  (cytosol)
   Genes: mos:AXE82_02970

5. 2-(3'-methylthio)hexylmalate hydroxymutase, EC 5.4.4.-
   2-(6'-Methylthio)hexylmalate ⇌ 3-(6'-Methylthio)hexylmalate  (cytosol)
   Genes: mos:AXE82_02970

6. 2-(3'-methylthio)propylmalate hydroxymutase, EC 5.4.4.-
   2-(3'-Methylthio)propylmalate ⇌ 3-(3'-Methylthio)propylmalate  (cytosol)
   Genes: mos:AXE82_02970